A KEGG organism pathway
Organism: Latilactobacillus curvatus (Prokaryotes > Bacteria > Bacilli > Latilactobacillus) (part 3 of 3)
Derived from the reference map by orthology, which does not show that the pathway is active here.

Further reactions
* alpha-D-Glucose 6-phosphate <=> alpha-D-Glucose. Protein N(pi)-phospho-L-histidine + D-Glucose <=> Protein histidine + alpha-D-Glucose 6-phosphate (R02738, EC 2.7.1.199). Catalysed by sugar PTS system EIIA component: FBA2_06095.
* CTP <=> CMP. CTP + H2O <=> CMP + Diphosphate (R00515, EC 3.6.1.-). Catalysed by nucleoside triphosphate pyrophosphatase: FBA2_01905.
* Uridine <=> Uracil. Uridine + H2O <=> Uracil + D-Ribose (R01080, EC 3.2.2.3). Catalysed by inosine/uridine nucleosidase: rihB.
* Uracil <=> Cytosine. Cytosine + H2O <=> Uracil + Ammonia (R00974, EC 3.5.4.1). Catalysed by cytosine/creatinine deaminase: FBA2_06170.
* CMP <=> Cytidine. ATP + Cytidine <=> ADP + CMP (R00513, EC 2.7.1.48). Catalysed by uridine kinase: FBA2_06930.
* CMP <=> Cytidine. UTP + Cytidine <=> UDP + CMP (R00516). Catalysed by uridine kinase: FBA2_06930.
* CMP <=> Cytidine. GTP + Cytidine <=> GDP + CMP (R00517, EC 2.7.1.48). Catalysed by uridine kinase: FBA2_06930.
* CMP <=> Cytidine. dATP + Cytidine <=> dADP + CMP (R01548). Catalysed by uridine kinase: FBA2_06930.
* CMP <=> Cytidine. dGTP + Cytidine <=> dGDP + CMP (R02091). Catalysed by uridine kinase: FBA2_06930.
* CMP <=> Cytidine. dCTP + Cytidine <=> dCDP + CMP (R02371). Catalysed by uridine kinase: FBA2_06930.
* CMP <=> Cytidine. dUTP + Cytidine <=> dUDP + CMP (R02372). Catalysed by uridine kinase: FBA2_06930.
* CDP <=> CMP. ATP + CMP <=> ADP + CDP (R00512, EC 2.7.4.25). Catalysed by CMP/dCMP kinase: FBA2_04565.
* dUDP <=> dUMP. ATP + dUMP <=> ADP + dUDP (R02098, EC 2.7.4.9). Catalysed by dTMP kinase: FBA2_08480.
* dUMP <=> dCMP. dCMP + H2O <=> dUMP + Ammonia (R01663, EC 3.5.4.12). Catalysed by dCMP deaminase: FBA2_04285.
* dUTP <=> UTP. UTP + Formate <=> dUTP + CO2 + H2O (R11635, EC 1.1.98.6). Catalysed by ribonucleoside-triphosphate reductase (formate): FBA2_07330.
* CTP <=> dCTP. CTP + Formate <=> dCTP + CO2 + H2O (R11636, EC 1.1.98.6). Catalysed by ribonucleoside-triphosphate reductase (formate): FBA2_07330.
* L-Serine <=> Dehydroalanine. L-Serine <=> Dehydroalanine + H2O (R00590, EC 4.3.1.17). Catalysed by L-serine dehydratase: FBA2_08665, FBA2_08670.
* L-Serine <=> 5,10-Methylenetetrahydromethanopterin. L-Serine + 5,6,7,8-Tetrahydromethanopterin <=> 5,10-Methylenetetrahydromethanopterin + Glycine + H2O (R09099, EC 2.1.2.1). Catalysed by glycine hydroxymethyltransferase: glyA.
* Hydroxyproline <=> L-1-Pyrroline-3-hydroxy-5-carboxylate. Hydroxyproline + NAD+ <=> L-1-Pyrroline-3-hydroxy-5-carboxylate + NADH + H+ (R03291, EC 1.5.1.2). Catalysed by pyrroline-5-carboxylate reductase: FBA2_08010.
* Hydroxyproline <=> L-1-Pyrroline-3-hydroxy-5-carboxylate. Hydroxyproline + NADP+ <=> L-1-Pyrroline-3-hydroxy-5-carboxylate + NADPH + H+ (R03293, EC 1.5.1.2). Catalysed by pyrroline-5-carboxylate reductase: FBA2_08010.
* alpha-D-Ribose 1-phosphate <=> D-Ribose 5-phosphate (R01057, EC 5.4.2.2). Catalysed by phosphoglucomutase: FBA2_02850.
* UMP <=> UTP. UTP + H2O <=> UMP + Diphosphate (R00662, EC 3.6.1.-). Catalysed by nucleoside triphosphate pyrophosphatase: FBA2_01905.
* UMP <=> Uracil. UMP + Diphosphate <=> Uracil + 5-Phospho-alpha-D-ribose 1-diphosphate (R00966, EC 2.4.2.9). Catalysed by uracil phosphoribosyltransferase: FBA2_05780; pyrimidine operon attenuation protein / uracil phosphoribosyltransferase: FBA2_04885.
* UMP <=> Uridine. UTP + Uridine <=> UDP + UMP (R00967). Catalysed by uridine kinase: FBA2_06930.
* UMP <=> Uridine. GTP + Uridine <=> GDP + UMP (R00968, EC 2.7.1.48). Catalysed by uridine kinase: FBA2_06930.
* UMP <=> Uridine. ITP + Uridine <=> IDP + UMP (R00970). Catalysed by uridine kinase: FBA2_06930.
* UMP <=> Uridine. dGTP + Uridine <=> dGDP + UMP (R01880). Catalysed by uridine kinase: FBA2_06930.
* UMP <=> Uridine. dTTP + Uridine <=> dTDP + UMP (R02097). Catalysed by uridine kinase: FBA2_06930.
* UMP <=> Uridine. dCTP + Uridine <=> dCDP + UMP (R02327). Catalysed by uridine kinase: FBA2_06930.
* UMP <=> Uridine. dUTP + Uridine <=> dUDP + UMP (R02332). Catalysed by uridine kinase: FBA2_06930.
* Thiamin diphosphate <=> Thiamin monophosphate. Thiamin diphosphate + H2O <=> Thiamin monophosphate + Orthophosphate (R00615, EC 3.6.1.-). Catalysed by ribosome biogenesis GTPase / thiamine phosphate phosphatase: FBA2_03560.
* Thiamin diphosphate <=> Thiamin triphosphate. Thiamin diphosphate + ADP <=> Thiamin triphosphate + AMP (R11319, EC 2.7.4.3). Catalysed by adenylate kinase: FBA2_08930.
* Inositol 1-phosphate <=> myo-Inositol. Inositol 1-phosphate + H2O <=> myo-Inositol + Orthophosphate (R01185, EC 3.1.3.25). Catalysed by myo-inositol-1(or 4)-monophosphatase: FBA2_04235.
* Menaquinone <=> Menaquinol. Menaquinone + H+ + NADH <=> Menaquinol + NAD+ (R02964, EC 1.6.5.2). Catalysed by NAD(P)H dehydrogenase (quinone): FBA2_04675.
* meso-2,6-Diaminoheptanedioate <=> UDP-N-acetylmuramoyl-L-alanyl-gamma-D-glutamyl-meso-2,6-diaminopimelate. ATP + UDP-N-acetylmuramoyl-L-alanyl-D-glutamate + meso-2,6-Diaminoheptanedioate <=> ADP + Orthophosphate + UDP-N-acetylmuramoyl-L-alanyl-gamma-D-glutamyl-meso-2,6-diaminopimelate (R02788, EC 6.3.2.13). Catalysed by UDP-N-acetylmuramoyl-L-alanyl-D-glutamate--2,6-diaminopimelate ligase: FBA2_01610.
* UDP-N-acetylmuramoyl-L-alanyl-gamma-D-glutamyl-meso-2,6-diaminopimelate <=> UDP-N-acetylmuramoyl-L-alanyl-D-glutamyl-6-carboxy-L-lysyl-D-alanyl-D-alanine. ATP + UDP-N-acetylmuramoyl-L-alanyl-gamma-D-glutamyl-meso-2,6-diaminopimelate + D-Alanyl-D-alanine <=> ADP + Orthophosphate + UDP-N-acetylmuramoyl-L-alanyl-D-glutamyl-6-carboxy-L-lysyl-D-alanyl-D-alanine (R04617, EC 6.3.2.10). Catalysed by UDP-N-acetylmuramoyl-tripeptide--D-alanyl-D-alanine ligase: FBA2_08175.
* UDP-N-acetylmuramoyl-L-alanyl-D-glutamyl-6-carboxy-L-lysyl-D-alanyl-D-alanine <=> Undecaprenyl-diphospho-N-acetylmuramoyl-L-alanyl-D-glutamyl-meso-2,6-diaminopimeloyl-D-alanyl-D-alanine. UDP-N-acetylmuramoyl-L-alanyl-D-glutamyl-6-carboxy-L-lysyl-D-alanyl-D-alanine + di-trans,poly-cis-Undecaprenyl phosphate <=> UMP + Undecaprenyl-diphospho-N-acetylmuramoyl-L-alanyl-D-glutamyl-meso-2,6-diaminopimeloyl-D-alanyl-D-alanine (R05630, EC 2.7.8.13). Catalysed by phospho-N-acetylmuramoyl-pentapeptide-transferase: FBA2_03850.
* Undecaprenyl-diphospho-N-acetylmuramoyl-L-alanyl-D-glutamyl-meso-2,6-diaminopimeloyl-D-alanyl-D-alanine <=> Undecaprenyl-diphospho-N-acetylmuramoyl-(N-acetylglucosamine)-L-alanyl-D-glutamyl-meso-2,6-diaminopimeloyl-D-alanyl-D-alanine. Undecaprenyl-diphospho-N-acetylmuramoyl-L-alanyl-D-glutamyl-meso-2,6-diaminopimeloyl-D-alanyl-D-alanine + UDP-N-acetyl-alpha-D-glucosamine <=> Undecaprenyl-diphospho-N-acetylmuramoyl-(N-acetylglucosamine)-L-alanyl-D-glutamyl-meso-2,6-diaminopimeloyl-D-alanyl-D-alanine + UDP (R05032, EC 2.4.1.227). Catalysed by UDP-N-acetylglucosamine--N-acetylmuramyl-(pentapeptide) pyrophosphoryl-undecaprenol N-acetylglucosamine transferase: FBA2_03860.
* Sucrose <=> D-Glucose + D-Fructose. Sucrose + H2O <=> D-Fructose + D-Glucose (R00801, EC 3.2.1.10, 3.2.1.20, 3.2.1.26). Catalysed by oligo-1,6-glucosidase: FBA2_01140; alpha-glucosidase: FBA2_00795; beta-fructofuranosidase: FBA2_01130.
* alpha,alpha'-Trehalose 6-phosphate <=> D-Glucose. H2O + alpha,alpha'-Trehalose 6-phosphate <=> D-Glucose + D-Glucose 6-phosphate (R00837, EC 3.2.1.93). Catalysed by trehalose-6-phosphate hydrolase: FBA2_06100.
* 3-Hydroxyanthranilate <=> Cinnavalininate. 2 3-Hydroxyanthranilate + 4 Oxygen <=> Cinnavalininate + 2 Superoxide + 2 Hydrogen peroxide + 2 H+ (R02670, EC 1.11.1.6). Catalysed by catalase: FBA2_01015.
* Nicotinate D-ribonucleotide <=> Nicotinate. Nicotinate D-ribonucleotide + Diphosphate + ADP + Orthophosphate <=> Nicotinate + 5-Phospho-alpha-D-ribose 1-diphosphate + ATP + H2O + H+ (R01724, EC 6.3.4.21). Catalysed by nicotinate phosphoribosyltransferase: FBA2_07900.
* NAD+ <=> NADP+. ATP + NAD+ <=> ADP + NADP+ (R00104, EC 2.7.1.23). Catalysed by NAD+ kinase: FBA2_07245.
* NAD+ <=> Nicotinamide. NAD+ + Histone N6-acetyl-L-lysine + H2O <=> Nicotinamide + Histone-L-lysine + O-Acetyl-ADP-ribose + H+ (R10633, EC 2.3.1.286). Catalysed by NAD-dependent protein deacetylase/lipoamidase: FBA2_08390.
* NAD+ <=> Nicotinamide. NAD+ + Protein N6-acetyl-L-lysine + H2O <=> Nicotinamide + Protein lysine + O-Acetyl-ADP-ribose + H+ (R10634, EC 2.3.1.286). Catalysed by NAD-dependent protein deacetylase/lipoamidase: FBA2_08390.
* dGDP <=> dGTP. dGTP + Pyruvate <=> dGDP + Phosphoenolpyruvate (R01858, EC 2.7.1.40). Catalysed by pyruvate kinase: FBA2_04495.
* dGDP <=> dGMP. ATP + dGMP <=> ADP + dGDP (R02090, EC 2.7.4.8). Catalysed by guanylate kinase: FBA2_00665, FBA2_03520.
* dCDP <=> dCMP. ATP + dCMP <=> ADP + dCDP (R01665, EC 2.7.4.25). Catalysed by CMP/dCMP kinase: FBA2_04565.
* L-Alanine <=> L-Aspartate. L-Aspartate <=> L-Alanine + CO2 (R00397, EC 4.1.1.12). Catalysed by aspartate 4-decarboxylase: FBA2_01670.
* L-Alanine <=> D-Alanine (R00401, EC 5.1.1.1). Catalysed by alanine racemase: FBA2_08160.
* Pyridoxamine phosphate <=> Pyridoxamine. ATP + Pyridoxamine <=> ADP + Pyridoxamine phosphate (R02493, EC 2.7.1.35). Catalysed by pyridoxine kinase: FBA2_06840.
* D-Gluconic acid <=> 6-Phospho-D-gluconate. ATP + D-Gluconic acid <=> ADP + 6-Phospho-D-gluconate (R01737, EC 2.7.1.12). Catalysed by gluconokinase: FBA2_01700.
* Thymidine <=> dTMP. ATP + Thymidine <=> ADP + dTMP (R01567, EC 2.7.1.21). Catalysed by thymidine kinase: FBA2_05805.
* dTTP <=> dTMP. dTTP + H2O <=> dTMP + Diphosphate (R11323, EC 3.6.1.-). Catalysed by nucleoside triphosphate pyrophosphatase: FBA2_01905.
* Biotin <=> Biotinyl-5'-AMP. ATP + Biotin <=> Diphosphate + Biotinyl-5'-AMP (R01074, EC 6.3.4.15). Catalysed by BirA family transcriptional regulator, biotin operon repressor / biotin---[acetyl-CoA-carboxylase] ligase: FBA2_05555.
* Biotinyl-5'-AMP <=> Holo-[carboxylase]. Biotinyl-5'-AMP + Apo-[carboxylase] <=> AMP + Holo-[carboxylase] (R05145, EC 6.3.4.15). Catalysed by BirA family transcriptional regulator, biotin operon repressor / biotin---[acetyl-CoA-carboxylase] ligase: FBA2_05555.
* Starch <=> Dextrin. Starch <=> Dextrin + Maltose (R02112, EC 3.2.1.133). Catalysed by cyclomaltodextrinase / maltogenic alpha-amylase / neopullulanase: FBA2_00785.
* Cyclomaltodextrin <=> Maltodextrin. Cyclomaltodextrin + H2O <=> Maltodextrin (R03122, EC 3.2.1.54). Catalysed by cyclomaltodextrinase / maltogenic alpha-amylase / neopullulanase: FBA2_00785.
* Maltodextrin <=> Maltose. Maltodextrin + H2O <=> Maltose (R11262, EC 3.2.1.133). Catalysed by cyclomaltodextrinase / maltogenic alpha-amylase / neopullulanase: FBA2_00785.
* Maltose <=> D-Glucose. Maltose + H2O <=> 2 D-Glucose (R00028, EC 3.2.1.20). Catalysed by alpha-glucosidase: FBA2_00795.
* Maltose <=> D-Glucose. Maltose + Orthophosphate <=> D-Glucose + beta-D-Glucose 1-phosphate (R01555, EC 2.4.1.8). Catalysed by maltose phosphorylase: FBA2_00805.
* Tetrahydrobiopterin <=> 7,8-Dihydrobiopterin. Tetrahydrobiopterin + NADP+ <=> 7,8-Dihydrobiopterin + NADPH + H+ (R11765, EC 1.5.1.3). Catalysed by dihydrofolate reductase: FBA2_04630.
* Reduced FMN <=> FMN. Reduced FMN + NADP+ <=> FMN + NADPH + H+ (R05706, EC 1.5.1.38). Catalysed by FMN reductase (NADPH): FBA2_08825.
* Propanoate <=> Propanoyl phosphate. ATP + Propanoate <=> ADP + Propanoyl phosphate (R01353, EC 2.7.2.1). Catalysed by acetate kinase: FBA2_01220, FBA2_06580, FBA2_08540.
* D-Tagatose 6-phosphate <=> D-Tagatose 1,6-bisphosphate. D-Tagatose 6-phosphate + ATP <=> D-Tagatose 1,6-bisphosphate + ADP (R03236, EC 2.7.1.11). Catalysed by 6-phosphofructokinase 1: FBA2_04490.
* D-Tagatose 6-phosphate <=> D-Tagatose 1,6-bisphosphate. CTP + D-Tagatose 6-phosphate <=> CDP + D-Tagatose 1,6-bisphosphate (R03237, EC 2.7.1.11). Catalysed by 6-phosphofructokinase 1: FBA2_04490.
* D-Tagatose 6-phosphate <=> D-Tagatose 1,6-bisphosphate. UTP + D-Tagatose 6-phosphate <=> UDP + D-Tagatose 1,6-bisphosphate (R03238, EC 2.7.1.11). Catalysed by 6-phosphofructokinase 1: FBA2_04490.
* D-Tagatose 6-phosphate <=> D-Tagatose 1,6-bisphosphate. ITP + D-Tagatose 6-phosphate <=> IDP + D-Tagatose 1,6-bisphosphate (R03239, EC 2.7.1.11). Catalysed by 6-phosphofructokinase 1: FBA2_04490.
* myo-Inositol 4-phosphate <=> myo-Inositol. myo-Inositol 4-phosphate + H2O <=> myo-Inositol + Orthophosphate (R01186, EC 3.1.3.25). Catalysed by myo-inositol-1(or 4)-monophosphatase: FBA2_04235.
* Glycerone <=> Glycerone phosphate. Phosphoenolpyruvate + Glycerone <=> Pyruvate + Glycerone phosphate (R01012, EC 2.7.1.121). Catalysed by phosphoenolpyruvate---glycerone phosphotransferase subunit DhaK: FBA2_08320; phosphoenolpyruvate---glycerone phosphotransferase subunit DhaL: FBA2_08315; phosphoenolpyruvate---glycerone phosphotransferase subunit DhaM: FBA2_08310.
* 3,4-Dihydroxymandelaldehyde <=> 3,4-Dihydroxyphenylethyleneglycol. 3,4-Dihydroxyphenylethyleneglycol + NAD+ <=> 3,4-Dihydroxymandelaldehyde + NADH + H+ (R04880, EC 1.1.1.1). Catalysed by acetaldehyde dehydrogenase / alcohol dehydrogenase: FBA2_01945.
* Creatinine <=> N-Methylhydantoin. Creatinine + H2O <=> N-Methylhydantoin + Ammonia (R02922, EC 3.5.4.21). Catalysed by cytosine/creatinine deaminase: FBA2_06170.
* 3'-Phosphoadenylyl sulfate <=> Adenylyl sulfate. 3'-Phosphoadenylyl sulfate + H2O <=> Adenylyl sulfate + Orthophosphate (R00508, EC 3.1.3.7). Catalysed by bifunctional oligoribonuclease and PAP phosphatase NrnA: FBA2_01970.
* Galactitol <=> Galactitol 1-phosphate. Galactitol + Protein N(pi)-phospho-L-histidine <=> Galactitol 1-phosphate + Protein histidine (R05570, EC 2.7.1.200). Catalysed by galactitol PTS system EIIB component: FBA2_03930.
* UDP-L-arabinose <=> UDP-L-arabinofuranose (R09009, EC 5.4.99.9). Catalysed by UDP-galactopyranose mutase: FBA2_07920.
* Raffinose <=> Melibiose. Raffinose + H2O <=> Melibiose + D-Fructose (R02410, EC 3.2.1.26). Catalysed by beta-fructofuranosidase: FBA2_01130.
* Stachyose <=> D-Gal alpha 1->6D-Gal alpha 1->6D-Glucose. Stachyose + H2O <=> D-Gal alpha 1->6D-Gal alpha 1->6D-Glucose + D-Fructose (R03635, EC 3.2.1.26). Catalysed by beta-fructofuranosidase: FBA2_01130.
* sn-Glycerol 3-phosphate <=> Glycerone phosphate. sn-Glycerol 3-phosphate + NAD+ <=> Glycerone phosphate + NADH + H+ (R00842, EC 1.1.1.94). Catalysed by glycerol-3-phosphate dehydrogenase (NAD(P)+): FBA2_02835.
* sn-Glycerol 3-phosphate <=> Glycerone phosphate. sn-Glycerol 3-phosphate + NADP+ <=> Glycerone phosphate + NADPH + H+ (R00844, EC 1.1.1.94). Catalysed by glycerol-3-phosphate dehydrogenase (NAD(P)+): FBA2_02835.
* sn-Glycerol 3-phosphate <=> Glycerone phosphate. sn-Glycerol 3-phosphate + Oxygen <=> Glycerone phosphate + Hydrogen peroxide (R00846, EC 1.1.3.21). Catalysed by alpha-glycerophosphate oxidase: FBA2_03360.
* sn-Glycerol 3-phosphate <=> Glycerol. ATP + Glycerol <=> ADP + sn-Glycerol 3-phosphate (R00847, EC 2.7.1.30). Catalysed by glycerol kinase: FBA2_03355.
* sn-Glycerol 3-phosphate <=> 1-Acyl-sn-glycerol 3-phosphate. Acyl phosphate + sn-Glycerol 3-phosphate <=> 1-Acyl-sn-glycerol 3-phosphate + Orthophosphate (R12241, EC 2.3.1.275). Catalysed by acyl phosphate:glycerol-3-phosphate acyltransferase: FBA2_04740.
* 1,2-Diacyl-sn-glycerol <=> Phosphatidate. ATP + 1,2-Diacyl-sn-glycerol <=> ADP + Phosphatidate (R02240, EC 2.7.1.107). Catalysed by diacylglycerol kinase (ATP): FBA2_07750.
* Diglucosyldiacylglycerol <=> Glycerophosphoglycoglycerolipid. Phosphatidylglycerol + Diglucosyldiacylglycerol <=> 1,2-Diacyl-sn-glycerol + Glycerophosphoglycoglycerolipid (R05081, EC 2.7.8.20). Catalysed by lipoteichoic acid synthase: FBA2_02555, FBA2_06145.
* 1,2-Diacyl-sn-glycerol <=> 1,2-Diacyl-3-alpha-D-glucosyl-sn-glycerol. UDP-glucose + 1,2-Diacyl-sn-glycerol <=> UDP + 1,2-Diacyl-3-alpha-D-glucosyl-sn-glycerol (R10850, EC 2.4.1.337). Catalysed by 1,2-diacylglycerol 3-alpha-glucosyltransferase: FBA2_02535.
* 1,2-Diacyl-3-alpha-D-glucosyl-sn-glycerol <=> alpha-Kojibiosyldiacylglycerol. UDP-glucose + 1,2-Diacyl-3-alpha-D-glucosyl-sn-glycerol <=> UDP + alpha-Kojibiosyldiacylglycerol (R05164, EC 2.4.1.208). Catalysed by 1,2-diacylglycerol-3-alpha-glucose alpha-1,2-glucosyltransferase: FBA2_06140.
* alpha-Kojibiosyldiacylglycerol <=> Glycerophosphoglycoglycerolipid. Phosphatidylglycerol + alpha-Kojibiosyldiacylglycerol <=> 1,2-Diacyl-sn-glycerol + Glycerophosphoglycoglycerolipid (R10849, EC 2.7.8.20). Catalysed by lipoteichoic acid synthase: FBA2_02555, FBA2_06145.
* N-Acetyl-D-glucosamine 6-phosphate <=> D-Glucosamine 6-phosphate. N-Acetyl-D-glucosamine 6-phosphate + H2O <=> D-Glucosamine 6-phosphate + Acetate (R02059, EC 3.5.1.25). Catalysed by N-acetylglucosamine-6-phosphate deacetylase: FBA2_08000.
* CDP-diacylglycerol <=> Phosphatidylglycerophosphate. CDP-diacylglycerol + sn-Glycerol 3-phosphate <=> CMP + Phosphatidylglycerophosphate (R01801, EC 2.7.8.5). Catalysed by CDP-diacylglycerol---glycerol-3-phosphate 3-phosphatidyltransferase: FBA2_02690.
* Cardiolipin <=> Phosphatidylglycerol. 2 Phosphatidylglycerol <=> Cardiolipin + Glycerol (R07390, EC 2.7.8.-). Catalysed by cardiolipin synthase A/B: FBA2_04920, FBA2_05365.
* D-Glucose 6-phosphate <=> D-Glucose. ATP + D-Glucose <=> ADP + D-Glucose 6-phosphate (R00299, EC 2.7.1.2). Catalysed by glucokinase: FBA2_06730.
* D-Glucose 6-phosphate <=> D-Fructose 6-phosphate (R00771, EC 5.3.1.9). Catalysed by glucose-6-phosphate isomerase: pgi.
* Glutathione <=> R-S-Glutathione. RX + Glutathione <=> Halide + R-S-Glutathione (R03522, EC 2.5.1.18). Catalysed by glutathione S-transferase: FBA2_02975.
* Glutathione disulfide <=> Glutathione. 2 Glutathione + NADP+ <=> Glutathione disulfide + NADPH + H+ (R00115, EC 1.8.1.7). Catalysed by glutathione reductase (NADPH): FBA2_00045.
* Peptide <=> L-Proline. Peptide + H2O <=> L-Proline + Peptide (R00135, EC 3.4.11.5). Catalysed by proline iminopeptidase: FBA2_00845.
* L-Asparagine <=> L-Aspartate. L-Asparagine + H2O <=> L-Aspartate + Ammonia (R00485, EC 3.5.1.1). Catalysed by L-asparaginase: FBA2_08450.
* L-Asparagine <=> L-Aspartate. ATP + L-Aspartate + L-Glutamine + H2O <=> AMP + Diphosphate + L-Asparagine + L-Glutamate (R00578, EC 6.3.5.4). Catalysed by asparagine synthase (glutamine-hydrolysing): FBA2_03290.
* Ethanol <=> Acetaldehyde. Ethanol + NAD+ <=> Acetaldehyde + NADH + H+ (R00754, EC 1.1.1.1). Catalysed by acetaldehyde dehydrogenase / alcohol dehydrogenase: FBA2_01945.
* D-Ribose <=> D-Ribose 5-phosphate. ATP + D-Ribose <=> ADP + D-Ribose 5-phosphate (R01051, EC 2.7.1.15). Catalysed by ribokinase: FBA2_01255.
* ADP-ribose <=> D-Ribose 5-phosphate. ADP-ribose + H2O <=> AMP + D-Ribose 5-phosphate (R01054, EC 3.6.1.13, 3.6.1.-). Catalysed by ADP-ribose diphosphatase: FBA2_04010, FBA2_08030.
* Butanal <=> Butanoyl-CoA. Butanal + CoA + NAD+ <=> Butanoyl-CoA + NADH + H+ (R01172, EC 1.2.1.10). Catalysed by acetaldehyde dehydrogenase / alcohol dehydrogenase: FBA2_01945.
* Acyl-[acyl-carrier protein] <=> trans-2,3-Dehydroacyl-[acyl-carrier protein]. Acyl-[acyl-carrier protein] + NADP+ <=> trans-2,3-Dehydroacyl-[acyl-carrier protein] + NADPH + H+ (R01404, EC 1.3.1.10). Catalysed by enoyl-[acyl-carrier protein] reductase I: FBA2_05560.
* 5-Methylcytosine <=> Thymine. 5-Methylcytosine + H2O <=> Thymine + Ammonia (R01411, EC 3.5.4.1). Catalysed by cytosine/creatinine deaminase: FBA2_06170.
* Cob(I)alamin <=> Cobamide coenzyme. ATP + Cob(I)alamin <=> Triphosphate + Cobamide coenzyme (R01492, EC 2.5.1.17). Catalysed by cob(I)alamin adenosyltransferase: FBA2_05530.
* Nicotinamide D-ribonucleotide <=> NAD+. ATP + Nicotinamide D-ribonucleotide <=> Diphosphate + NAD+ (R00137, EC 2.7.7.18). Catalysed by nicotinate-nucleotide adenylyltransferase: nadD.
* Propane-1-ol <=> Propanal. Propane-1-ol + NAD+ <=> Propanal + NADH + H+ (R02377, EC 1.1.1.202). Catalysed by 1,3-propanediol dehydrogenase: FBA2_00125.
* Deoxyuridine <=> dUMP. ATP + Deoxyuridine <=> ADP + dUMP (R02099, EC 2.7.1.21). Catalysed by thymidine kinase: FBA2_05805.
* Mannitol <=> D-Mannitol 1-phosphate. Protein N(pi)-phospho-L-histidine + Mannitol <=> Protein histidine + D-Mannitol 1-phosphate (R02704, EC 2.7.1.197). Catalysed by mannitol PTS system EIIA component: FBA2_01055.
* beta-D-Fructose 6-phosphate <=> alpha-D-Glucose 6-phosphate. alpha-D-Glucose 6-phosphate <=> beta-D-Fructose 6-phosphate (R02740, EC 5.3.1.9). Catalysed by glucose-6-phosphate isomerase: pgi.
* 2-Deoxy-D-ribose 5-phosphate <=> Deoxyribose. 2-Deoxy-D-ribose 5-phosphate + ADP <=> Deoxyribose + ATP (R02750, EC 2.7.1.15). Catalysed by ribokinase: FBA2_01255.
* 3-Oxoacyl-[acyl-carrier protein] <=> (3R)-3-Hydroxyacyl-[acyl-carrier protein]. (3R)-3-Hydroxyacyl-[acyl-carrier protein] + NADP+ <=> 3-Oxoacyl-[acyl-carrier protein] + NADPH + H+ (R02767, EC 1.1.1.100). Catalysed by 3-oxoacyl-[acyl-carrier protein] reductase: FBA2_02505, FBA2_02680, FBA2_05595.
* (3R)-3-Hydroxyacyl-[acyl-carrier protein] <=> trans-2,3-Dehydroacyl-[acyl-carrier protein]. (3R)-3-Hydroxyacyl-[acyl-carrier protein] <=> trans-2,3-Dehydroacyl-[acyl-carrier protein] + H2O (R10208, EC 4.2.1.59). Catalysed by 3-hydroxyacyl-[acyl-carrier-protein] dehydratase: FBA2_05580, FBA2_05615.
* UDP-N-acetylmuramoyl-L-alanine <=> UDP-N-acetylmuramoyl-L-alanyl-D-glutamate. ATP + UDP-N-acetylmuramoyl-L-alanine + D-Glutamate <=> ADP + Orthophosphate + UDP-N-acetylmuramoyl-L-alanyl-D-glutamate (R02783, EC 6.3.2.9). Catalysed by UDP-N-acetylmuramoylalanine--D-glutamate ligase: murD (FBA2_03855).
* UDP-N-acetylmuramoyl-L-alanyl-gamma-D-glutamyl-L-lysine <=> UDPMurNAc(oyl-L-Ala-D-gamma-Glu-L-Lys-D-Ala-D-Ala). ATP + UDP-N-acetylmuramoyl-L-alanyl-gamma-D-glutamyl-L-lysine + D-Alanyl-D-alanine <=> ADP + Orthophosphate + UDPMurNAc(oyl-L-Ala-D-gamma-Glu-L-Lys-D-Ala-D-Ala) (R04573, EC 6.3.2.10). Catalysed by UDP-N-acetylmuramoyl-tripeptide--D-alanyl-D-alanine ligase: FBA2_08175.
* UDPMurNAc(oyl-L-Ala-D-gamma-Glu-L-Lys-D-Ala-D-Ala) <=> MurAc(oyl-L-Ala-D-gamma-Glu-L-Lys-D-Ala-D-Ala)-diphospho-undecaprenol. UDPMurNAc(oyl-L-Ala-D-gamma-Glu-L-Lys-D-Ala-D-Ala) + di-trans,poly-cis-Undecaprenyl phosphate <=> UMP + MurAc(oyl-L-Ala-D-gamma-Glu-L-Lys-D-Ala-D-Ala)-diphospho-undecaprenol (R05629, EC 2.7.8.13). Catalysed by phospho-N-acetylmuramoyl-pentapeptide-transferase: FBA2_03850.
* MurAc(oyl-L-Ala-D-gamma-Glu-L-Lys-D-Ala-D-Ala)-diphospho-undecaprenol <=> Undecaprenyl-diphospho-N-acetylmuramoyl-(N-acetylglucosamine)-L-alanyl-gamma-D-glutamyl-L-lysyl-D-alanyl-D-alanine. MurAc(oyl-L-Ala-D-gamma-Glu-L-Lys-D-Ala-D-Ala)-diphospho-undecaprenol + UDP-N-acetyl-alpha-D-glucosamine <=> Undecaprenyl-diphospho-N-acetylmuramoyl-(N-acetylglucosamine)-L-alanyl-gamma-D-glutamyl-L-lysyl-D-alanyl-D-alanine + UDP (R05662, EC 2.4.1.227). Catalysed by UDP-N-acetylglucosamine--N-acetylmuramyl-(pentapeptide) pyrophosphoryl-undecaprenol N-acetylglucosamine transferase: FBA2_03860.
* Undecaprenyl-diphospho-N-acetylmuramoyl-(N-acetylglucosamine)-L-alanyl-gamma-D-glutamyl-L-lysyl-D-alanyl-D-alanine <=> Undecaprenyl-diphospho-N-acetylmuramoyl-(N-acetylglucosamine)-L-alanyl-D-isoglutaminyl-L-lysyl-D-alanyl-D-alanine. ATP + Undecaprenyl-diphospho-N-acetylmuramoyl-(N-acetylglucosamine)-L-alanyl-gamma-D-glutamyl-L-lysyl-D-alanyl-D-alanine + Ammonia <=> ADP + Orthophosphate + Undecaprenyl-diphospho-N-acetylmuramoyl-(N-acetylglucosamine)-L-alanyl-D-isoglutaminyl-L-lysyl-D-alanyl-D-alanine (R05030, EC 6.3.5.13). Catalysed by lipid II isoglutaminyl synthase (glutamine-hydrolysing): FBA2_05815; lipid II isoglutaminyl synthase (glutamine-hydrolysing): FBA2_05810.
* Pantetheine <=> Pantetheine 4'-phosphate. ATP + Pantetheine <=> ADP + Pantetheine 4'-phosphate (R02971, EC 2.7.1.33). Catalysed by type I pantothenate kinase: FBA2_00875.
* 3-Mercaptolactate <=> Mercaptopyruvate. 3-Mercaptolactate + NAD+ <=> Mercaptopyruvate + NADH + H+ (R03104, EC 1.1.1.27). Catalysed by L-lactate dehydrogenase: FBA2_08125.
* UDP-N-acetylmuramoyl-L-alanine <=> UDP-N-acetylmuramate. ATP + UDP-N-acetylmuramate + L-Alanine <=> ADP + Orthophosphate + UDP-N-acetylmuramoyl-L-alanine (R03193, EC 6.3.2.8). Catalysed by UDP-N-acetylmuramate--alanine ligase: FBA2_03295.
* 2',3'-Cyclic AMP <=> 3'-AMP. 2',3'-Cyclic AMP + H2O <=> 3'-AMP (R03537, EC 3.1.4.16). Catalysed by 2',3'-cyclic-nucleotide 2'-phosphodiesterase: FBA2_01890.
* 2',3'-Cyclic UMP <=> 3'-UMP. 2',3'-Cyclic UMP + H2O <=> 3'-UMP (R03538, EC 3.1.4.16). Catalysed by 2',3'-cyclic-nucleotide 2'-phosphodiesterase: FBA2_01890.
* Carbamate <=> Carbamoyl phosphate. ATP + Carbamate <=> ADP + Carbamoyl phosphate (R01395, EC 6.3.5.5). Catalysed by carbamoyl-phosphate synthase large subunit: FBA2_04860; carbamoyl-phosphate synthase small subunit: FBA2_04865.
* L-Selenocysteine <=> L-Alanine + Hydrogen selenide. L-Selenocysteine + Reduced acceptor <=> Hydrogen selenide + L-Alanine + Acceptor (R03599, EC 4.4.1.16). Catalysed by cysteine desulfurase / selenocysteine lyase: FBA2_05650.
* Phylloquinone <=> Phylloquinol. Phylloquinone + NADH + H+ <=> Phylloquinol + NAD+ (R03816, EC 1.6.5.2). Catalysed by NAD(P)H dehydrogenase (quinone): FBA2_04675.
* Glutaminyl-tRNA <=> L-Glutamyl-tRNA(Gln). Glutaminyl-tRNA + L-Glutamate + Orthophosphate + ADP <=> L-Glutamyl-tRNA(Gln) + L-Glutamine + ATP + H2O (R03905, EC 6.3.5.7). Catalysed by aspartyl-tRNA(Asn)/glutamyl-tRNA(Gln) amidotransferase subunit A: gatA (FBA2_07760); aspartyl-tRNA(Asn)/glutamyl-tRNA(Gln) amidotransferase subunit B: FBA2_07755; aspartyl-tRNA(Asn)/glutamyl-tRNA(Gln) amidotransferase subunit C: FBA2_07765.
* L-Glutamyl-tRNA(Gln) <=> L-Glutamate. ATP + L-Glutamate + tRNA(Gln) <=> AMP + Diphosphate + L-Glutamyl-tRNA(Gln) (R03651, EC 6.1.1.24). Catalysed by nondiscriminating glutamyl-tRNA synthetase: FBA2_01685.
* 2',3'-Cyclic CMP <=> 3'-CMP. 2',3'-Cyclic CMP + H2O <=> 3'-CMP (R03929, EC 3.1.4.16). Catalysed by 2',3'-cyclic-nucleotide 2'-phosphodiesterase: FBA2_01890.
* 4-Hydroxyphenylethanol <=> 4-Hydroxyphenylacetaldehyde. 4-Hydroxyphenylethanol + NAD+ <=> 4-Hydroxyphenylacetaldehyde + NADH + H+ (R04304, EC 1.1.1.90). Catalysed by aryl-alcohol dehydrogenase: FBA2_02930.
* L-Selenomethionine <=> Selenomethionyl-tRNA(Met). ATP + L-Selenomethionine + tRNA(Met) <=> AMP + Diphosphate + Selenomethionyl-tRNA(Met) (R04773, EC 6.1.1.10). Catalysed by methionyl-tRNA synthetase: FBA2_08365.
* 2',3'-Cyclic GMP <=> Guanosine 3'-phosphate. 2',3'-Cyclic GMP + H2O <=> Guanosine 3'-phosphate (R05135, EC 3.1.4.16). Catalysed by 2',3'-cyclic-nucleotide 2'-phosphodiesterase: FBA2_01890.
* trans-3-Chloroallyl aldehyde <=> trans-3-Chloro-2-propene-1-ol. trans-3-Chloro-2-propene-1-ol + NAD+ <=> trans-3-Chloroallyl aldehyde + NADH + H+ (R05233, EC 1.1.1.1). Catalysed by acetaldehyde dehydrogenase / alcohol dehydrogenase: FBA2_01945.
* cis-3-Chloroallyl aldehyde <=> cis-3-Chloro-2-propene-1-ol. cis-3-Chloro-2-propene-1-ol + NAD+ <=> cis-3-Chloroallyl aldehyde + NADH + H+ (R05234, EC 1.1.1.1). Catalysed by acetaldehyde dehydrogenase / alcohol dehydrogenase: FBA2_01945.
* Chloroacetic acid <=> Glycolate. Chloroacetic acid + H2O <=> Glycolate + Hydrochloric acid (R05287, EC 3.8.1.2). Catalysed by 2-haloacid dehalogenase: FBA2_02470.
* D-Sorbitol <=> Sorbitol 6-phosphate. Protein N(pi)-phospho-L-histidine + D-Sorbitol <=> Protein histidine + Sorbitol 6-phosphate (R05820, EC 2.7.1.198). Catalysed by glucitol/sorbitol PTS system EIIA component: FBA2_02625.
* (R)-Lipoate <=> Lipoyl-AMP. ATP + (R)-Lipoate <=> Diphosphate + Lipoyl-AMP (R07770, EC 6.3.1.20). Catalysed by lipoate---protein ligase: FBA2_04965.
* (S)-2-Aminobutanoate <=> gamma-L-Glutamyl-L-2-aminobutyrate. ATP + L-Glutamate + (S)-2-Aminobutanoate <=> ADP + Orthophosphate + gamma-L-Glutamyl-L-2-aminobutyrate (R10993, EC 6.3.2.2). Catalysed by glutamate---cysteine ligase: FBA2_05460.
* (R)-Lipoate <=> Enzyme N6-(lipoyl)lysine. ATP + (R)-Lipoate + [Lipoyl-carrier protein]-L-lysine <=> Protein N6-(lipoyl)lysine + AMP + Diphosphate (R11143, EC 6.3.1.20). Catalysed by lipoate---protein ligase: FBA2_04965.
* Isomaltose <=> D-Glucose. Isomaltose + H2O <=> alpha-D-Glucose + D-Glucose (R01718, EC 3.2.1.10). Catalysed by oligo-1,6-glucosidase: FBA2_01140.
* Acyl-[acyl-carrier protein] <=> Acyl phosphate. Acyl-[acyl-carrier protein] + Orthophosphate <=> Acyl phosphate + Acyl-carrier protein (R12240, EC 2.3.1.274). Catalysed by phosphate acyltransferase: FBA2_03595.
* (R)-Lipoate <=> Lipoylprotein. ATP + (R)-Lipoate + Glycine cleavage system H <=> Lipoylprotein + AMP + Diphosphate (R12433, EC 6.3.1.20). Catalysed by lipoate---protein ligase: FBA2_04965.
* Dihydrolipoate <=> Dihydrolipoyl-AMP. ATP + Dihydrolipoate <=> Dihydrolipoyl-AMP + Diphosphate (R12434). Catalysed by lipoate---protein ligase: FBA2_04965.
* Acyl-[acyl-carrier protein] + Malonyl-[acyl-carrier protein] <=> 3-Oxoacyl-[acyl-carrier protein] + CO2 + Acyl-carrier protein (R02768, EC 2.3.1.179). Catalysed by 3-oxoacyl-[acyl-carrier-protein] synthase II: FBA2_05590.

Other genes on the map
* FBA2_05775: F0F1 ATP synthase subunit A [K02108]
* FBA2_05765: ATP synthase F0 subunit B [K02109]
* FBA2_05770: hypothetical protein [K02110]
* FBA2_05755: F0F1 ATP synthase subunit alpha [K02111; EC 7.1.2.2, 7.2.2.1]
* FBA2_05745: F0F1 ATP synthase subunit beta [K02112; EC 7.1.2.2, 7.2.2.1]
* FBA2_05760: ATP synthase F1 subunit delta [K02113]
* FBA2_05740: F0F1 ATP synthase subunit epsilon [K02114]
* FBA2_05750: F0F1 ATP synthase subunit gamma [K02115]
* FBA2_02150: glucosamine-6-phosphate deaminase [K02564; EC 3.5.99.6]
* FBA2_02145: carboxypeptidase [K03693]
* FBA2_05045: penicillin-binding protein [K05366; EC 2.4.99.28, 3.4.16.4]
* FBA2_01605: D-alanyl-D-alanine carboxypeptidase [K07258; EC 3.4.16.4]
* FBA2_03845: penicillin-binding protein [K08724]
* FBA2_03215: carboxypeptidase [K12555; EC 2.4.99.28, 3.4.16.4]
* FBA2_06755: cell division protein FtsI [K21465]

Name of this pathway: Metabolic pathways - Latilactobacillus curvatus
KEGG pathway lcv01100

Modules complete in this genome
* C10-C20 isoprenoid biosynthesis, bacteria (M00364)
* De novo purine biosynthesis, PRPP + glutamine => IMP (M00048)
* C1-unit interconversion, prokaryotes (M00140)
* Glycolysis, core module involving three-carbon compounds (M00002)
* PRPP biosynthesis, ribose-5P => PRPP (M00005)
* Pentose phosphate pathway, oxidative phase, glucose-6P => ribulose-5P (M00006)
* Glycolysis (Embden-Meyerhof pathway), glucose => pyruvate (M00001)
* Coenzyme A biosynthesis, pantothenate => CoA (M00120)
* UDP-Glc biosynthesis, Glc => UDP-Glc (M00549)
* Galactose degradation, Leloir pathway, galactose => alpha-D-glucose-1P (M00632)
* UDP-Gal biosynthesis, Gal => UDP-Gal (M00554)
* F-type ATPase, prokaryotes and chloroplasts (M00157)
* Phosphate acetyltransferase-acetate kinase pathway, acetyl-CoA => acetate (M00579)
* Fatty acid biosynthesis, initiation (M00082)
* Fatty acid biosynthesis, elongation (M00083)
* Pyruvate oxidation, pyruvate => acetyl-CoA (M00307)
* dTDP-L-Rha biosynthesis, Glc-1P => dTDP-L-Rha (M00793)
* UDP-GlcNAc biosynthesis, prokaryotes, Fru-6P => UDP-GlcNAc (M00909)
* Thiamine salvage pathway, HMP/HET => TMP (M00899)
* UDP-MurNAc biosynthesis, Fru-6P => UDP-MurNAc (M00995)
* UDP-Galf biosynthesis, UDP-Glc => UDP-Galf (M01004)
